One subsystem of CLasFL17_M13 (cristalzucsd/Liberibacter), a genome-scale metabolic model of an organism or community that the file does not name: 8 reactions and 6 genes.

1. Selenomethionine adenosyltransferase, EC 2.5.1.6
   ATP + H2O + Selenomethionine → Diphosphate + Phosphate + Se-Adenosylselenomethionine  (unknownCompartment1)
   Genes: VBICanLib130745_0335

2. O-succinylhomoserine lyase (H2S), EC 2.5.1.-, 2.5.1.48
   Hydrogen sulfide + O-Succinyl-L-homoserine ⇌ H+ + Succinate + L-Homocysteine  (unknownCompartment1)

3. 5 methyltetrahydropteroyltriglutamate homocysteine S methyltransferase, EC 2.1.1.14
   L-Homocysteine + 5 Methyltetrahydropteroyltri L glutamate C25H36N8O12 ⇌ L-Methionine + Tetrahydropteroyltri L glutamate C24H34N8O12  (unknownCompartment1)
   Genes: VBICanLib130745_1034

4. Methionine adenosyltransferase, EC 2.5.1.6
   ATP + H2O + L-Methionine → Diphosphate + Phosphate + S-Adenosyl-L-methionine  (unknownCompartment1)
   Genes: VBICanLib130745_0335

5. DNA (cytosine-5-)-methyltransferase, EC 2.1.1.37
   S-Adenosyl-L-methionine + DNA ⇌ H+ + S-Adenosyl-L-homocysteine + DNA 5-methylcytosine  (unknownCompartment1)
   Genes: VBICanLib130745_0736 or VBICanLib130745_0735

6. Methionyl-tRNA synthetase, EC 6.1.1.10
   ATP + L-Methionine + TRNA(Met) → AMP + Diphosphate + L-Methionyl-tRNA (Met)  (unknownCompartment1)
   Genes: VBICanLib130745_0107

7. Methionyl-tRNA formyltransferase, EC 2.1.2.9
   10-Formyltetrahydrofolate + L-Methionyl-tRNA (Met) → H+ + 5,6,7,8-Tetrahydrofolate + N-Formylmethionyl-tRNA  (unknownCompartment1)
   Genes: VBICanLib130745_0192

8. O succinylhomoserine lyase  elimination   reversible, EC 2.5.1.48, 4.2.99.9, 4.3.1
   H2O + O-Succinyl-L-homoserine ⇌ H+ + Succinate + 2-Oxobutanoate + Ammonium  (unknownCompartment1)

Genes: VBICanLib130745_0736, VBICanLib130745_0735, VBICanLib130745_0192, VBICanLib130745_0335, VBICanLib130745_0107, VBICanLib130745_1034

Subsystem: Methionine Metabolism